OVCAR_4_Zielinski_2017_core (PhysiCelldFBA/dfba_sbml_models): Urea cycle/amino group metabolism
Organism: Homo sapiens
8 reactions and 6 genes.
The model file names no subsystems; reactions are grouped by the subsystem or pathway that their identifiers have in BiGG, VMH, KEGG or MetaCyc, so a group may be only a fragment of its pathway.

1. arginase (m), EC 3.5.3.1
   L-Arginine + H2O → Ornithine + Urea  (mitochondrion)
   Genes: ARG2

2. ornithine carbamoyltransferase, irreversible, EC 2.1.3.3
   Carbamoyl phosphate + Ornithine → L-Citrulline + H+ + Phosphate  (mitochondrion)
   Genes: OTC

3. ornithine transaminase reversible (m), EC 2.6.1.13
   2-Oxoglutarate + Ornithine ⇌ L-Glutamate + L-Glutamate 5-semialdehyde  (mitochondrion)
   Genes: OAT

4. glutamate 5-kinase (m), EC 2.7.2.11
   ATP + L-Glutamate → ADP + L-Glutamate 5-phosphate  (mitochondrion)
   Genes: ALDH18A1

5. glutamate-5-semialdehyde dehydrogenase (m), EC 1.2.1.41
   L-Glutamate 5-phosphate + H+ + NADPH → L-Glutamate 5-semialdehyde + NADP+ + Phosphate  (mitochondrion)
   Genes: ALDH18A1

6. Urea transport via diffusion
   Urea [cytosol] ⇌ Urea [mitochondrion]
   Genes: AQP9

7. glycine amidinotransferase (c), EC 2.1.4.1
   L-Arginine + Glycine ⇌ Guanidinoacetate + Ornithine  (cytosol)
   Genes: GATM

8. HCO3 equilibration reaction, EC 4.2.1.1
   CO2 + H2O ⇌ H+ + Bicarbonate  (mitochondrion)

Genes: ARG2, ALDH18A1, GATM, OTC, OAT, AQP9